Phenylalanine metabolism in Limosilactobacillus fermentum
Subsystem of Lactobacillus fermentum strain DSM 20055 (Tjmoutinho/Lactobacillus), a genome-scale metabolic model of Limosilactobacillus fermentum. It holds 4 reactions and 6 genes.
The model file names no subsystems; reactions are grouped by the subsystem or pathway that their identifiers have in BiGG, VMH, KEGG or MetaCyc, so a group may be only a fragment of its pathway.

1. 2-phenylacetamide amidohydrolase, EC 3.5.1.4
   H2O + H+ + 2-Phenylacetamide ⇌ NH3 + PACT  (cytosol)
   Genes: 1613__SBML_DOT(SBML_DOT__peg_._26

2. acetaldehyde:NAD+ oxidoreductase (CoA-acetylating), EC 1.2.1.10
   NAD + CoA + Acetaldehyde ⇌ NADH + Acetyl-CoA + H+  (cytosol)
   Genes: 1613__SBML_DOT(SBML_DOT__peg_._96

3. (S)-3-hydroxyacyl-CoA:NAD+ oxidoreductase, EC 1.1.1.157, 1.1.1.35
   NAD + 4 H+ + (3S)-3-Hydroxyadipyl-CoA ⇌ NADH + 3-Oxoadipyl-CoA  (cytosol)
   Genes: 1613__SBML_DOT(SBML_DOT__peg_._1123 or 1613__SBML_DOT(SBML_DOT__peg_._1123

4. L-Phenylalanine:2-oxoglutarate aminotransferase, EC 2.6.1.1, 2.6.1.5, 2.6.1.57
   2-Oxoglutarate + L-Phenylalanine ⇌ L-Glutamate + Phenylpyruvate  (cytosol)
   Genes: 1613__SBML_DOT(SBML_DOT__peg_._271 or 1613__SBML_DOT(SBML_DOT__peg_._1055